One subsystem of Generated by homology with MetaCyc database (JunGeng/Microbiota-D3), a genome-scale metabolic model of an organism or community that the file does not name: 7 reactions and 7 genes.

reaction | equation | compartment | EC | gene rule | PMID
butanol dehydrogenase;butyraldehyde reductase | butan-1-ol + NAD+ <-> butan-1-al + NADH + H+ | system | - | WP_012743802.1 | -
butanal reductase;butanal reducatase;butanol dehydrogenase | butan-1-ol + NADP+ <-> butan-1-al + NADPH + H+ | system | 1.1.1.2 | WP_041254116.1 | -
butyryl-CoA dehydrogenase;butanoyl-CoA dehydrogenase | butanoyl-CoA + ETF-Oxidized + H+ <-> crotonyl-CoA + ETF-Reduced | system | 1.3.8.1 | WP_012741637.1 | 13130521, 13319294, 13130522, 7601336
crotonyl-CoA hydratase;(S)-3-hydroxybutanoyl-CoA hydratase;crotonase;(S)-3-hydroxybutanoyl-CoA hydro-lyase (crotonoyl-CoA-forming);3-hydroxybutyryl-CoA dehydratase | (S)-3-hydroxybutanoyl-CoA <-> crotonyl-CoA + H2O | system | 4.2.1.150 | WP_012741880.1 | -
pyruvate synthase;pyruvate:ferredoxin oxidoreductase;pyruvate ferredoxin oxidoreductase;pyruvate-ferredoxin oxidoreductase | coenzyme A + 2 Oxidized-ferredoxins + pyruvate <-> acetyl-CoA + CO2 + H+ + 2 Reduced-ferredoxins | system | 1.2.7.1 | WP_012742325.1 | -
acetyl-CoA C-acetyltransferase;acetoacetyl-CoA thiolase;acetyl-CoA acetyltransferase;acetoacetyl-CoA beta-ketothiolase | 2 acetyl-CoA <-> acetoacetyl-CoA + coenzyme A | system | 2.3.1.9 | WP_012741635.1 | -
(S)-3-hydroxybutyryl-CoA dehydrogenase;hydroxybutyryl-coA dehydrogenase;(S)-3-hydroxybutanoyl-CoA dehydrogeanse | NAD+ + (S)-3-hydroxybutanoyl-CoA <-> acetoacetyl-CoA + NADH + H+ | system | 1.1.1.35 | WP_012741636.1 | -

Genes: WP_012743802.1, WP_041254116.1, WP_012741635.1, WP_012741637.1, WP_012742325.1, WP_012741880.1, WP_012741636.1

Subsystem: pyruvate fermentation to butanol I